Path2Models BMID000000140818: Thiamine metabolism
Organism: Bacillus cereus (strain Q1)
15 reactions and 20 genes.
The model assigns no subsystems; reactions are grouped by the KEGG pathway of their KEGG reaction, so a group may be only a fragment of its pathway. Arrows are two-way because the pipeline did not curate directions.

reaction | equation | compartment | EC | gene rule | PMID
ATP:thiamine-diphosphate phosphotransferase | Thiamin triphosphate + ADP <=> ATP + Thiamine diphosphate | intracellular | 2.7.4.15, 2.7.6.2 | BCQ_3644 | -
ATP:thiamine diphosphotransferase | H(+) + AMP + Thiamine diphosphate <=> ATP + Thiamine | intracellular | 2.7.6.2 | BCQ_3644 | -
Thiamin hydrolase | H2O + Thiamine <=> H(+) + 4-amino-5-hydroxymethyl-2-methylpyrimidine + 5-(2-hydroxyethyl)-4-methylthiazole | intracellular | 3.5.99.2 | BCQ_0816 or BCQ_2485 | -
R03472 | 4-amino-5-hydroxymethyl-2-methylpyrimidine <=> 5-amino-1-(5-phosphonato-D-ribosyl)imidazol-3-ium | intracellular | - | BCQ_5055 | -
ATP:4-amino-5-hydroxymethyl-2-methylpyrimidine 5-phosphotransferase | H(+) + ADP + 4-amino-2-methyl-5-phosphonatomethylpyrimidine(2-) <=> ATP + 4-amino-5-hydroxymethyl-2-methylpyrimidine | intracellular | 2.7.1.49 | BCQ_0825 or MetaCyc_GJ7M_812_MONOMER | -
ATP:4-methyl-5-(2-hydroxyethyl)-thiazole 2-phosphotransferase | H(+) + ADP + 4-methyl-5-(2-phosphonatooxyethyl)thiazole(2-) <=> ATP + 5-(2-hydroxyethyl)-4-methylthiazole | intracellular | 2.7.1.50 | BCQ_0461 or MetaCyc_GJ7M_451_MONOMER or MetaCyc_GJ7M_3442_MONOMER | -
Thiamin-triphosphate phosphohydrolase | Thiamin triphosphate + H2O <=> H(+) + Thiamine diphosphate + phosphate | intracellular | 3.6.1.28 | BCQ_3644 | -
ATP:thiamin-phosphate phosphotransferase | ATP + thiamine(1+) monophosphate(2-) <=> ADP + Thiamine diphosphate | intracellular | 2.7.4.16 | - | -
glycine oxidase | 2-iminoacetate <=> glycine | intracellular | 1.4.3.19 | BCQ_0821 | -
L-cysteine:[ThiI] sulfurtransferase | L-cysteine zwitterion + [Enzyme]-cysteine <=> L-alanine zwitterion + [Enzyme]-S-sulfanylcysteine | intracellular | 2.8.1.7 | BCQ_4181 or BCQ_4219 or BCQ_4464 or BCQ_4797 | -
R07461 | [Enzyme]-S-sulfanylcysteine + C15813 <=> C15814 | intracellular | - | BCQ_4463 | -
ATP:4-amino-2-methyl-5-phosphomethylpyrimidine phosphotransferase | 2-Methyl-4-amino-5-hydroxymethylpyrimidine diphosphate + ADP <=> ATP + 4-amino-2-methyl-5-phosphonatomethylpyrimidine(2-) | intracellular | 2.7.4.7 | BCQ_0825 or MetaCyc_GJ7M_812_MONOMER | -
2-methyl-4-amino-5-hydroxymethylpyrimidine-diphosphate:4-methyl-5-(2-phosphoethyl)-thiazole 2-methyl-4-aminopyridine-5-methenyltransferase | H(+) + 2-Methyl-4-amino-5-hydroxymethylpyrimidine diphosphate + 4-methyl-5-(2-phosphonatooxyethyl)thiazole(2-) <=> diphosphate(3-) + thiamine(1+) monophosphate(2-) | intracellular | 2.5.1.3 | BCQ_0462 or MetaCyc_GJ7M_452_MONOMER | -
1-Deoxy-D-xylulose-5-phosphate pyruvate-lyase (carboxylating) | H(+) + pyruvate + D-glyceraldehyde 3-phosphate <=> CO(2) + 1-deoxy-D-xylulose 5-phosphate(2-) | intracellular | 2.2.1.7 | BCQ_3963 or MetaCyc_GJ7M_3951_MONOMER | -
2-(2-carboxy-4-methylthiazol-5-yl)ethyl phosphate isomerase | 2-(2-carboxy-4-methylthiazol-5-yl)ethyl phosphate <=> (R,Z)- 2-(2-carboxy-4-methylthiazol-5(2H)-ylidene)ethyl phosphate | intracellular | 5.3.99.10 | MetaCyc_GJ7M_807_MONOMER | -